Generated by homology with MetaCyc database (JunGeng/Microbiota-D3): formate assimilation into 5,10-methylenetetrahydrofolate
Organism: Acidaminococcus fermentans DSM 20731
3 reactions and 3 genes.

1. formate--tetrahydrofolate ligase;formate:tetrahydrofolate ligase;formyltetrahydrofolate synthetase;formate:tetrahydropteroylpolyglutamate ligase;formate-tetrahydrofolate ligase, EC 6.3.4.3
   ATP + formate + H4PteGlun ⇌ ADP + FORMYL-THF-GLU-N + phosphate  (system)
   Genes: ACFER_RS01240

2. methenyl tetrahydrofolate cyclohydrolase;methenyltetrahydrofolate cyclohydrolase;5,10-methenyltetrahydrofolate 5-hydrolase (decyclizing);5,10-methenyl-tetrahydropteroyl-[gamma-Glu] 5-hydrolase (decyclizing), EC 3.5.4.9
   5-10-METHENYL-THF-GLU-N + H2O ⇌ FORMYL-THF-GLU-N + H+  (system)
   Genes: ACFER_RS00645 or ACFER_RS01245

3. NADP-dependent methylene tetrahydrofolate dehydrogenase;NADP+-dependent methylenetetrahydrofolate dehydrogenase;NADP-dependent methylenetetrahydrofolate dehydrogenase;5,10-methylenetetrahydrofolate:NADP+ oxidoreductase, EC 1.5.1.5
   (-)CH2H4folate + NADP+ ⇌ 5-10-METHENYL-THF-GLU-N + NADPH  (system)
   Genes: ACFER_RS00645

Genes: ACFER_RS01240, ACFER_RS00645, ACFER_RS01245